One subsystem of 370_genome (pavan-kumar-s/community_modelling), a genome-scale metabolic model of an organism or community that the file does not name: 11 reactions and 2 genes.

1. Acetyl-CoA carbon-dioxide ligase, EC 2.1.3.15
   Acetyl-CoA + carboxybiotin → Malonyl-CoA + BIOT  (cytosol)
   Genes: NODE_2_512646_510829

2. Malonyl-CoA:[acyl-carrier-protein] S-malonyltransferase, EC 2.3.1.86
   Malonyl-CoA + ACP → CoA + Malonyl-acyl-carrierprotein-  (cytosol)
   Genes: NODE_2_509040_499525
   KEGG R01626; MetaNetX MNXR101421

3. Octanoyl-[acyl-carrier protein]:malonyl-[acyl-carrier-protein] C-acyltransferase (decarboxylating), EC 2.3.1.86
   H+ + Octanoyl-ACP + Malonyl-acyl-carrierprotein- → CO2 + 3-oxodecanoyl-acp + ACP  (cytosol)
   Genes: NODE_2_509040_499525
   KEGG R04960; MetaNetX MNXR109251

4. acetyl-CoA:[acyl-carrier-protein] S-acetyltransferase, EC 2.3.1.38
   Acetyl-CoA + ACP ⇌ CoA + Acetyl-ACP  (cytosol)
   Genes: NODE_2_509040_499525
   KEGG R01624; MetaNetX MNXR95376

5. Acyl-[acyl-carrier-protein]:malonyl-[acyl-carrier-protein] C-acyltransferase (decarboxylating), EC 2.3.1.86
   H+ + Malonyl-acyl-carrierprotein- + Acetyl-ACP → CO2 + Acetoacetyl-ACP + ACP  (cytosol)
   Genes: NODE_2_509040_499525
   KEGG R04355; MetaNetX MNXR100912

6. Tetradecanoyl-[acyl-carrier protein]:malonyl-[acyl-carrier-protein] C-acyltransferase (decarboxylating), EC 2.3.1.86
   H+ + Myristoyl-ACP + Malonyl-acyl-carrierprotein- → CO2 + 3-oxohexadecanoyl-acp + ACP  (cytosol)
   Genes: NODE_2_509040_499525
   KEGG R04968; MetaNetX MNXR109257

7. dodecanoyl-[acyl-carrier-protein]:malonyl-[acyl-carrier-protein] C-acyltransferase (decarboxylating), EC 2.3.1.86
   H+ + Dodecanoyl-ACP + Malonyl-acyl-carrierprotein- → CO2 + 3-oxotetradecanoyl-acp + ACP  (cytosol)
   Genes: NODE_2_509040_499525
   KEGG R04726; MetaNetX MNXR109082

8. butyryl-[acyl-carrier protein]:malonyl-[acyl-carrier-protein] C-acyltransferase (decarboxylating), EC 2.3.1.86
   H+ + Butyryl-ACP + Malonyl-acyl-carrierprotein- → CO2 + 3-Oxohexanoyl-[acp] + ACP  (cytosol)
   Genes: NODE_2_509040_499525
   KEGG R04952; MetaNetX MNXR109245

9. Decanoyl-[acyl-carrier protein]:malonyl-[acyl-carrier-protein] C-acyltransferase (decarboxylating), EC 2.3.1.86
   H+ + Decanoyl-ACP + Malonyl-acyl-carrierprotein- → CO2 + 3-oxododecanoyl-acp + ACP  (cytosol)
   Genes: NODE_2_509040_499525
   KEGG R04963; MetaNetX MNXR109254

10. hexanoyl-[acyl-carrier protein]:malonyl-[acyl-carrier-protein] C-acyltransferase (decarboxylating), EC 2.3.1.86
   H+ + Hexanoyl-ACP + Malonyl-acyl-carrierprotein- → CO2 + 3-oxooctanoyl-acp + ACP  (cytosol)
   Genes: NODE_2_509040_499525
   KEGG R04957; MetaNetX MNXR109248

11. Acetyl-CoA:carbon-dioxide ligase (ADP-forming), EC 2.1.3.15
   Acetyl-CoA + Carboxybiotin-carboxyl-carrier protein → Malonyl-CoA + Holo-[carboxylase]  (cytosol)
   Genes: NODE_2_512646_510829
   KEGG R04386; MetaNetX MNXR95220

Genes: NODE_2_512646_510829, NODE_2_509040_499525

Subsystem: fatty acid biosynthesis initiation I